One subsystem of Generated by homology with MetaCyc database (JunGeng/Microbiota-D3), a genome-scale metabolic model of Clostridiales bacterium: 3 reactions and 7 genes.

1. fructokinase;ATP:D-fructose 6-phosphotransferase;manno(fructo)kinase, EC 2.7.1.4
   ATP + beta-D-fructofuranose → ADP + beta-D-fructofuranose 6-phosphate + H+  (system)
   Genes: WP_008719951.1 or WP_008721118.1 or WP_008725507.1 or WP_083795333.1

2. phosphohexose isomerase;phosphoglucose isomerase;glucose-6-phosphate isomerase;Glucose-6-phosphate isomerase;glucose 6-phosphate isomerase, EC 5.3.1.9
   D-glucose-6-phosphate ⇌ beta-D-fructofuranose 6-phosphate  (system)
   Genes: WP_040380463.1

3. phosphoglucomutase;alpha-phosphoglucomutase, EC 5.4.2.2
   alpha-D-glucopyranose 1-phosphate ⇌ D-glucose-6-phosphate  (system)
   Genes: WP_008726195.1 or WP_040382760.1

Subsystem: sucrose degradation II (sucrose synthase)